# Metabolic pathways - Pseudomonas agarici (part 2 of 3)
KEGG pathway pagb01100
Organism: Pseudomonas agarici (Prokaryotes > Bacteria > other Gammaproteobacteria > Pseudomonas)
The steps and any description are KEGG's general ones. This genome's genes are matched to them by orthology.
Only part of this genome's gene assignments is listed here.

GDP-Man biosynthesis, Fru-6P => GDP-Man (module M01000, complete in this genome):
Step 3: D-Mannose 1-phosphate <=> GDP-mannose. GTP + D-Mannose 1-phosphate <=> Diphosphate + GDP-mannose (R00885, EC 2.7.7.13). Catalysed by mannose-1-phosphate guanylyltransferase / mannose-6-phosphate isomerase: AWM79_03545.

Pimeloyl-ACP biosynthesis, BioC-BioH pathway, malonyl-ACP => pimeloyl-ACP (module M00572, partly present):
Step 1: Malonyl-[acyl-carrier protein] <=> Malonyl-[acp] methyl ester. S-Adenosyl-L-methionine + Malonyl-[acyl-carrier protein] <=> S-Adenosyl-L-homocysteine + Malonyl-[acp] methyl ester (R09543, EC 2.1.1.197). Catalysed by malonyl-CoA O-methyltransferase: AWM79_00565.
Step 2: Malonyl-[acp] methyl ester <=> 3-Ketoglutaryl-[acp] methyl ester. Malonyl-[acp] methyl ester + Malonyl-[acyl-carrier protein] <=> 3-Ketoglutaryl-[acp] methyl ester + CO2 + Acyl-carrier protein (R10115, EC 2.3.1.41). Catalysed by 3-oxoacyl-[acyl-carrier-protein] synthase I: AWM79_20055.
Step 3: 3-Ketoglutaryl-[acp] methyl ester <=> 3-Hydroxyglutaryl-[acp] methyl ester. Reaction R10116.
Step 4: 3-Hydroxyglutaryl-[acp] methyl ester <=> Enoylglutaryl-[acp] methyl ester. 3-Hydroxyglutaryl-[acp] methyl ester <=> Enoylglutaryl-[acp] methyl ester + H2O (R10117, EC 4.2.1.59). Catalysed by 3-hydroxyacyl-[acyl-carrier-protein] dehydratase: AWM79_04205.
Step 5: Enoylglutaryl-[acp] methyl ester <=> Glutaryl-[acp] methyl ester. Reaction R10118.
Step 6: Glutaryl-[acp] methyl ester <=> 3-Ketopimeloyl-[acp] methyl ester. Glutaryl-[acp] methyl ester + Malonyl-[acyl-carrier protein] <=> 3-Ketopimeloyl-[acp] methyl ester + CO2 + Acyl-carrier protein (R10119, EC 2.3.1.41). Catalysed by 3-oxoacyl-[acyl-carrier-protein] synthase I: AWM79_20055.
Step 7: 3-Ketopimeloyl-[acp] methyl ester <=> 3-Hydroxypimeloyl-[acp] methyl ester. Reaction R10120.
Step 8: 3-Hydroxypimeloyl-[acp] methyl ester <=> Enoylpimeloyl-[acp] methyl ester. 3-Hydroxypimeloyl-[acp] methyl ester <=> Enoylpimeloyl-[acp] methyl ester + H2O (R10121, EC 4.2.1.59). Catalysed by 3-hydroxyacyl-[acyl-carrier-protein] dehydratase: AWM79_04205.
Step 9: Enoylpimeloyl-[acp] methyl ester <=> Pimeloyl-[acyl-carrier protein] methyl ester. Reaction R10122.
Step 10: Pimeloyl-[acyl-carrier protein] methyl ester <=> Pimeloyl-[acyl-carrier protein]. Reaction R09725.

Further reactions:
3-Hydroxypropionyl-CoA <=> Propenoyl-CoA. 3-Hydroxypropionyl-CoA <=> Propenoyl-CoA + H2O (R03045, EC 4.2.1.17). Catalysed by 3-hydroxyacyl-CoA dehydrogenase / enoyl-CoA hydratase / 3-hydroxybutyryl-CoA epimerase / enoyl-CoA isomerase: fadB.
(3S)-Citramalyl-CoA <=> Acetyl-CoA + Pyruvate (R00237, EC 4.1.3.25). Catalysed by (S)-citramalyl-CoA lyase: AWM79_05050.
trans,trans-Farnesyl diphosphate <=> Presqualene diphosphate. 2 trans,trans-Farnesyl diphosphate <=> Diphosphate + Presqualene diphosphate (R00702, EC 2.5.1.96). Catalysed by 4,4'-diapophytoene synthase: AWM79_06215.
gamma-Oxalocrotonate <=> 2-Hydroxy-2,4-pentadienoate. gamma-Oxalocrotonate <=> 2-Hydroxy-2,4-pentadienoate + CO2 (R02602, EC 4.1.1.77). Catalysed by 2-oxo-3-hexenedioate decarboxylase: AWM79_23600.
2-Oxo-5-methyl-cis-muconate <=> 2-Hydroxy-cis-hex-2,4-dienoate. 2-Oxo-5-methyl-cis-muconate <=> 2-Hydroxy-cis-hex-2,4-dienoate + CO2 (R05374, EC 4.1.1.77). Catalysed by 2-oxo-3-hexenedioate decarboxylase: AWM79_23600.
3-Oxo-OPC8-CoA <=> OPC6-CoA. OPC6-CoA + Acetyl-CoA <=> CoA + 3-Oxo-OPC8-CoA (R07891, EC 2.3.1.16). Catalysed by acetyl-CoA acyltransferase: fadA.
3-Oxo-OPC6-CoA <=> OPC4-CoA. OPC4-CoA + Acetyl-CoA <=> CoA + 3-Oxo-OPC6-CoA (R07895, EC 2.3.1.16). Catalysed by acetyl-CoA acyltransferase: fadA.
3-Oxo-OPC4-CoA <=> (+)-7-Isojasmonic acid CoA. (+)-7-Isojasmonic acid CoA + Acetyl-CoA <=> CoA + 3-Oxo-OPC4-CoA (R07899, EC 2.3.1.16). Catalysed by acetyl-CoA acyltransferase: fadA.
Pyruvate <=> Phosphoenolpyruvate. ATP + Pyruvate + H2O <=> AMP + Phosphoenolpyruvate + Orthophosphate (R00199, EC 2.7.9.2). Catalysed by pyruvate, water dikinase: AWM79_23180.
Succinate <=> Succinyl-CoA. ATP + Succinate + CoA <=> ADP + Orthophosphate + Succinyl-CoA (R00405, EC 6.2.1.5). Catalysed by succinyl-CoA synthetase beta subunit: sucC (AWM79_17880).
(R)-2-Hydroxybutane-1,2,4-tricarboxylate <=> (Z)-But-1-ene-1,2,4-tricarboxylate. (R)-2-Hydroxybutane-1,2,4-tricarboxylate <=> (Z)-But-1-ene-1,2,4-tricarboxylate + H2O (R03444, EC 4.2.1.114). Catalysed by methanogen homoaconitase small subunit: AWM79_15910.
(Z)-But-1-ene-1,2,4-tricarboxylate <=> Homoisocitrate. Homoisocitrate <=> (Z)-But-1-ene-1,2,4-tricarboxylate + H2O (R04371, EC 4.2.1.114). Catalysed by methanogen homoaconitase small subunit: AWM79_15910.
(R)-2-Hydroxybutane-1,2,4-tricarboxylate <=> Homoisocitrate (R09720, EC 4.2.1.114). Catalysed by methanogen homoaconitase small subunit: AWM79_15910.
(R)-(Homo)2-citrate <=> cis-(Homo)2-aconitate. (R)-(Homo)2-citrate <=> cis-(Homo)2-aconitate + H2O (R10392, EC 4.2.1.114). Catalysed by methanogen homoaconitase small subunit: AWM79_15910.
cis-(Homo)2-aconitate <=> (-)-threo-Iso(homo)2-citrate. cis-(Homo)2-aconitate + H2O <=> (-)-threo-Iso(homo)2-citrate (R10393, EC 4.2.1.114). Catalysed by methanogen homoaconitase small subunit: AWM79_15910.
(R)-(Homo)2-citrate <=> (-)-threo-Iso(homo)2-citrate (R10391, EC 4.2.1.114). Catalysed by methanogen homoaconitase small subunit: AWM79_15910.
(R)-(Homo)3-citrate <=> cis-(Homo)3-aconitate. (R)-(Homo)3-citrate <=> cis-(Homo)3-aconitate + H2O (R10395, EC 4.2.1.114). Catalysed by methanogen homoaconitase small subunit: AWM79_15910.
cis-(Homo)3-aconitate <=> (-)-threo-Iso(homo)3-citrate. cis-(Homo)3-aconitate + H2O <=> (-)-threo-Iso(homo)3-citrate (R10396, EC 4.2.1.114). Catalysed by methanogen homoaconitase small subunit: AWM79_15910.
(R)-(Homo)3-citrate <=> (-)-threo-Iso(homo)3-citrate (R10394, EC 4.2.1.114). Catalysed by methanogen homoaconitase small subunit: AWM79_15910.
2-Oxoglutarate <=> L-Glutamate. L-Glutamate + NADP+ + H2O <=> 2-Oxoglutarate + Ammonia + NADPH + H+ (R00248, EC 1.4.1.13). Catalysed by glutamate synthase (NADPH) large chain: gltB (AWM79_17335).
3-Phospho-D-glyceroyl phosphate <=> D-Glyceraldehyde 3-phosphate. D-Glyceraldehyde 3-phosphate + Orthophosphate + NAD+ <=> 3-Phospho-D-glyceroyl phosphate + NADH + H+ (R01061, EC 1.2.1.12). Catalysed by glyceraldehyde 3-phosphate dehydrogenase (phosphorylating): gapA (AWM79_09490), AWM79_22290.
D-Fructose 1,6-bisphosphate <=> D-Fructose 6-phosphate. D-Fructose 1,6-bisphosphate + H2O <=> D-Fructose 6-phosphate + Orthophosphate (R00762, EC 3.1.3.11). Catalysed by fructose-1,6-bisphosphatase I: AWM79_15000.
D-Erythrose 4-phosphate + D-Fructose 6-phosphate <=> Sedoheptulose 7-phosphate + D-Glyceraldehyde 3-phosphate. Sedoheptulose 7-phosphate + D-Glyceraldehyde 3-phosphate <=> D-Erythrose 4-phosphate + D-Fructose 6-phosphate (R08575, EC 2.2.1.2). Catalysed by transaldolase: AWM79_05020.
7,8-Dihydroneopterin 3'-triphosphate <=> 7,8-Dihydroneopterin. 7,8-Dihydroneopterin 3'-triphosphate + 3 H2O <=> 7,8-Dihydroneopterin + 3 Orthophosphate (R04620, EC 3.1.3.1). Catalysed by alkaline phosphatase D: AWM79_16345, AWM79_16995.
6-(Hydroxymethyl)-7,8-dihydropterin <=> Dihydropteroate. 6-(Hydroxymethyl)-7,8-dihydropterin + 4-Aminobenzoate <=> Dihydropteroate + H2O (R03066, EC 2.5.1.15). Catalysed by dihydropteroate synthase: folP (AWM79_18455).
6-Hydroxymethyl-7,8-dihydropterin diphosphate <=> Dihydropteroate. 6-Hydroxymethyl-7,8-dihydropterin diphosphate + 4-Aminobenzoate <=> Diphosphate + Dihydropteroate (R03067, EC 2.5.1.15). Catalysed by dihydropteroate synthase: folP.
4-Methylthio-2-oxobutanoic acid <=> L-Methionine. 4-Methylthio-2-oxobutanoic acid + L-Glutamate <=> L-Methionine + 2-Oxoglutarate (R07396, EC 2.6.1.57). Catalysed by aromatic-amino-acid transaminase: AWM79_10300.
Cobalt-precorrin 5A <=> Cobalt-precorrin 5B. Cobalt-precorrin 5A + H2O <=> Cobalt-precorrin 5B + Acetaldehyde (R07772, EC 3.7.1.12). Catalysed by cobalt-precorrin 5A hydrolase: AWM79_06070.
Cobalt-precorrin 8 <=> Cobyrinate (R05814, EC 5.4.99.60). Catalysed by precorrin-8X/cobalt-precorrin-8 methylmutase: AWM79_19300.
Cobyrinate <=> Cob(II)yrinate a,c diamide. Cobyrinate + 2 L-Glutamine + 2 ATP + 2 H2O <=> Cob(II)yrinate a,c diamide + 2 L-Glutamate + 2 ADP + 2 Orthophosphate (R05815, EC 6.3.5.11). Catalysed by cobyrinic acid a,c-diamide synthase: AWM79_11510.
1-(5'-Phosphoribosyl)-5-amino-4-imidazolecarboxamide <=> 1-(5'-Phosphoribosyl)-5-formamido-4-imidazolecarboxamide. 10-Formyltetrahydrofolate + 1-(5'-Phosphoribosyl)-5-amino-4-imidazolecarboxamide <=> Tetrahydrofolate + 1-(5'-Phosphoribosyl)-5-formamido-4-imidazolecarboxamide (R04560, EC 2.1.2.3). Catalysed by phosphoribosylaminoimidazolecarboxamide formyltransferase / IMP cyclohydrolase: purH (AWM79_19270).
1-(5'-Phosphoribosyl)-5-formamido-4-imidazolecarboxamide <=> IMP. IMP + H2O <=> 1-(5'-Phosphoribosyl)-5-formamido-4-imidazolecarboxamide (R01127, EC 3.5.4.10). Catalysed by phosphoribosylaminoimidazolecarboxamide formyltransferase / IMP cyclohydrolase: purH.
Pyruvate <=> (S)-2-Acetolactate. (S)-2-Acetolactate + CO2 <=> 2 Pyruvate (R00226, EC 2.2.1.6). Catalysed by acetolactate synthase I/III small subunit: ilvH (AWM79_18205).
3-Methyl-2-oxobutanoic acid <=> L-Valine. L-Valine + 2-Oxoglutarate <=> 3-Methyl-2-oxobutanoic acid + L-Glutamate (R01214, EC 2.6.1.42). Catalysed by branched-chain amino acid aminotransferase: AWM79_07805.
2-Oxobutanoate <=> (S)-2-Aceto-2-hydroxybutanoate. Pyruvate + 2-Oxobutanoate <=> (S)-2-Aceto-2-hydroxybutanoate + CO2 (R08648, EC 2.2.1.6). Catalysed by acetolactate synthase I/III small subunit: ilvH.
(S)-3-Methyl-2-oxopentanoic acid <=> L-Isoleucine. L-Isoleucine + 2-Oxoglutarate <=> (S)-3-Methyl-2-oxopentanoic acid + L-Glutamate (R02199, EC 2.6.1.42). Catalysed by branched-chain amino acid aminotransferase: AWM79_07805.
2-Phospho-D-glycerate <=> Phosphoenolpyruvate. 2-Phospho-D-glycerate <=> Phosphoenolpyruvate + H2O (R00658, EC 4.2.1.11). Catalysed by enolase 1/2/3: eno (AWM79_04250).
Phosphoenolpyruvate <=> Pyruvate. ATP + Pyruvate <=> ADP + Phosphoenolpyruvate (R00200, EC 2.7.1.40). Catalysed by pyruvate kinase: AWM79_11875.
5-Oxopentanoate <=> Glutarate. 5-Oxopentanoate + NAD+ + H2O <=> Glutarate + NADH + H+ (R02401, EC 1.2.1.20). Catalysed by succinate-semialdehyde dehydrogenase / glutarate-semialdehyde dehydrogenase: gabD (AWM79_15625).
Glutarate <=> Glutaryl-CoA. Glutarate + Succinyl-CoA <=> Glutaryl-CoA + Succinate (R13035, EC 2.8.3.-). Catalysed by glutaryl-CoA transferase: AWM79_20705.
1,4-Dihydroxy-2-naphthoyl-CoA <=> 1,4-Dihydroxy-2-naphthoate. 1,4-Dihydroxy-2-naphthoyl-CoA + H2O <=> 1,4-Dihydroxy-2-naphthoate + CoA (R07262, EC 3.1.2.28). Catalysed by 1,4-dihydroxy-2-naphthoyl-CoA hydrolase: AWM79_17805.
Precorrin 8X <=> Hydrogenobyrinate (R05177, EC 5.4.99.61). Catalysed by precorrin-8X/cobalt-precorrin-8 methylmutase: AWM79_19300.
Hydrogenobyrinate <=> Hydrogenobyrinate a,c diamide. Hydrogenobyrinate + 2 L-Glutamine + 2 ATP + 2 H2O <=> Hydrogenobyrinate a,c diamide + 2 Orthophosphate + 2 L-Glutamate + 2 ADP (R05224, EC 6.3.5.9). Catalysed by cobyrinic acid a,c-diamide synthase: AWM79_11510.
Glycine <=> L-Serine. 5,10-Methylenetetrahydrofolate + Glycine + H2O <=> Tetrahydrofolate + L-Serine (R00945, EC 2.1.2.1). Catalysed by glycine hydroxymethyltransferase: glyA (AWM79_00445), glyA (AWM79_22530).
D-Glycerate <=> 2-Phospho-D-glycerate. D-Glycerate + ATP <=> 2-Phospho-D-glycerate + ADP (R08572, EC 2.7.1.165). Catalysed by glycerate 2-kinase: AWM79_05435.
UDP-3-O-(3-hydroxytetradecanoyl)-D-glucosamine <=> UDP-2,3-bis(3-hydroxytetradecanoyl)glucosamine. UDP-3-O-(3-hydroxytetradecanoyl)-D-glucosamine + (3R)-3-Hydroxytetradecanoyl-[acyl-carrier protein] <=> UDP-2,3-bis(3-hydroxytetradecanoyl)glucosamine + Acyl-carrier protein (R04550, EC 2.3.1.191). Catalysed by UDP-3-O-[3-hydroxymyristoyl] glucosamine N-acyltransferase: AWM79_04200.
KDO2-lipid IVA <=> Lauroyl-KDO2-lipid IV(A). Dodecanoyl-[acyl-carrier protein] + KDO2-lipid IVA <=> Lauroyl-KDO2-lipid IV(A) + Acyl-carrier protein (R05146, EC 2.3.1.241). Catalysed by Kdo2-lipid IVA lauroyltransferase/acyltransferase: AWM79_17970.
D-Glucono-1,5-lactone 6-phosphate <=> 6-Phospho-D-gluconate. D-Glucono-1,5-lactone 6-phosphate + H2O <=> 6-Phospho-D-gluconate (R02035, EC 3.1.1.31). Catalysed by 6-phosphogluconolactonase: AWM79_09420; 6-phosphogluconolactonase: AWM79_20595.
alpha-D-Glucose 6-phosphate <=> beta-D-Glucose 6-phosphate (R02739, EC 5.1.3.15). Catalysed by glucose-6-phosphate 1-epimerase: AWM79_14020.
Hydroxymethylbilane <=> Uroporphyrinogen III. Hydroxymethylbilane <=> Uroporphyrinogen III + H2O (R03165, EC 4.2.1.75). Catalysed by uroporphyrinogen-III synthase: AWM79_02270.
Uroporphyrinogen III <=> Coproporphyrinogen III. Uroporphyrinogen III <=> Coproporphyrinogen III + 4 CO2 (R03197, EC 4.1.1.37). Catalysed by uroporphyrinogen decarboxylase: hemE (AWM79_17325).
Glycine <=> Ammonia. Glycine + Tetrahydrofolate + NAD+ <=> 5,10-Methylenetetrahydrofolate + Ammonia + CO2 + NADH + H+ (R01221, EC 1.4.1.27). Catalysed by dihydrolipoyl dehydrogenase: AWM79_14615.
Demethylmenaquinol <=> Menaquinol. Demethylmenaquinol + S-Adenosyl-L-methionine <=> Menaquinol + S-Adenosyl-L-homocysteine (R09736, EC 2.1.1.163). Catalysed by demethylmenaquinone methyltransferase / 2-methoxy-6-polyprenyl-1,4-benzoquinol methylase: ubiE (AWM79_17465).
4-Hydroxybenzoate + all-trans-Polyprenyl diphosphate <=> 4-Hydroxy-3-polyprenylbenzoate. all-trans-Polyprenyl diphosphate + 4-Hydroxybenzoate <=> 4-Hydroxy-3-polyprenylbenzoate + Diphosphate (R05000, EC 2.5.1.39). Catalysed by 4-hydroxybenzoate polyprenyltransferase: ubiA (AWM79_14090).
2-Methoxy-6-all-trans-polyprenyl-1,4-benzoquinol <=> 5-Methoxy-2-methyl-3-(all-trans-polyprenyl)benzene-1,4-diol. S-Adenosyl-L-methionine + 2-Methoxy-6-all-trans-polyprenyl-1,4-benzoquinol <=> S-Adenosyl-L-homocysteine + 5-Methoxy-2-methyl-3-(all-trans-polyprenyl)benzene-1,4-diol (R09737, EC 2.1.1.201). Catalysed by demethylmenaquinone methyltransferase / 2-methoxy-6-polyprenyl-1,4-benzoquinol methylase: ubiE.
L-Aspartate <=> 4-Phospho-L-aspartate. ATP + L-Aspartate <=> ADP + 4-Phospho-L-aspartate (R00480, EC 2.7.2.4). Catalysed by aspartate kinase: AWM79_09230.
L-Aspartate 4-semialdehyde <=> (2S,4S)-4-Hydroxy-2,3,4,5-tetrahydrodipicolinate. L-Aspartate 4-semialdehyde + Pyruvate <=> (2S,4S)-4-Hydroxy-2,3,4,5-tetrahydrodipicolinate + H2O (R10147, EC 4.3.3.7). Catalysed by 4-hydroxy-tetrahydrodipicolinate synthase: AWM79_12510.
L-Homoserine <=> O-Succinyl-L-homoserine. Succinyl-CoA + L-Homoserine <=> CoA + O-Succinyl-L-homoserine (R01777, EC 2.3.1.46). Catalysed by homoserine O-acetyltransferase/O-succinyltransferase: metX (AWM79_01655).
L-Cystathionine <=> L-Homocysteine. L-Cystathionine + H2O <=> L-Homocysteine + Ammonia + Pyruvate (R01286, EC 4.4.1.13). Catalysed by cysteine-S-conjugate beta-lyase: AWM79_05130.
p-Tolualdehyde <=> Toluate. p-Tolualdehyde + NADP+ + H2O <=> Toluate + NADPH + H+ (R05289, EC 1.2.1.28). Catalysed by benzaldehyde dehydrogenase (NAD): AWM79_07580.
2-Methylbenzaldehyde <=> o-Toluate. 2-Methylbenzaldehyde + NADP+ + H2O <=> o-Toluate + NADPH + H+ (R05663, EC 1.2.1.28). Catalysed by benzaldehyde dehydrogenase (NAD): AWM79_07580.
3-Methylbenzaldehyde <=> m-Methylbenzoate. 3-Methylbenzaldehyde + NADP+ + H2O <=> m-Methylbenzoate + NADPH + H+ (R05664, EC 1.2.1.28). Catalysed by benzaldehyde dehydrogenase (NAD): AWM79_07580.
5-Carboxy-2-pentenoyl-CoA <=> (3S)-3-Hydroxyadipyl-CoA. 5-Carboxy-2-pentenoyl-CoA + H2O <=> (3S)-3-Hydroxyadipyl-CoA (R06942, EC 4.2.1.17). Catalysed by 3-hydroxyacyl-CoA dehydrogenase / enoyl-CoA hydratase / 3-hydroxybutyryl-CoA epimerase / enoyl-CoA isomerase: fadB.
(3S)-3-Hydroxyadipyl-CoA <=> 3-Oxoadipyl-CoA. (3S)-3-Hydroxyadipyl-CoA + NAD+ <=> 3-Oxoadipyl-CoA + NADH + H+ (R06941, EC 1.1.1.35). Catalysed by 3-hydroxyacyl-CoA dehydrogenase / enoyl-CoA hydratase / 3-hydroxybutyryl-CoA epimerase / enoyl-CoA isomerase: fadB.
3-Oxoadipyl-CoA <=> Succinyl-CoA. Succinyl-CoA + Acetyl-CoA <=> CoA + 3-Oxoadipyl-CoA (R00829, EC 2.3.1.16). Catalysed by acetyl-CoA acyltransferase: fadA.
Deamino-NAD+ <=> NAD+. ATP + Deamino-NAD+ + Ammonia <=> AMP + Diphosphate + NAD+ (R00189, EC 6.3.1.5). Catalysed by NAD+ synthase: nadE (AWM79_19490).
2-C-Methyl-D-erythritol 4-phosphate <=> 4-(Cytidine 5'-diphospho)-2-C-methyl-D-erythritol. 2-C-Methyl-D-erythritol 4-phosphate + CTP <=> 4-(Cytidine 5'-diphospho)-2-C-methyl-D-erythritol + Diphosphate (R05633, EC 2.7.7.60). Catalysed by 2-C-methyl-D-erythritol 4-phosphate cytidylyltransferase: ispD (AWM79_04260).
2-Phospho-4-(cytidine 5'-diphospho)-2-C-methyl-D-erythritol <=> 2-C-Methyl-D-erythritol 2,4-cyclodiphosphate. 2-Phospho-4-(cytidine 5'-diphospho)-2-C-methyl-D-erythritol <=> 2-C-Methyl-D-erythritol 2,4-cyclodiphosphate + CMP (R05637, EC 4.6.1.12). Catalysed by 2-C-methyl-D-erythritol 2,4-cyclodiphosphate synthase: ispF (AWM79_04295).
Oxaloacetate <=> L-Aspartate. L-Aspartate + 2-Oxoglutarate <=> Oxaloacetate + L-Glutamate (R00355, EC 2.6.1.1). Catalysed by aspartate aminotransferase: AWM79_15920.
Biphenyl <=> cis-2,3-Dihydro-2,3-dihydroxybiphenyl. Biphenyl + Oxygen + NADH + H+ <=> cis-2,3-Dihydro-2,3-dihydroxybiphenyl + NAD+ (R05263, EC 1.14.12.18). Catalysed by biphenyl 2,3-dioxygenase ferredoxin component: AWM79_07095.
Biphenyl <=> cis-2,3-Dihydro-2,3-dihydroxybiphenyl. Biphenyl + Oxygen + NADPH + H+ <=> cis-2,3-Dihydro-2,3-dihydroxybiphenyl + NADP+ (R05264, EC 1.14.12.18). Catalysed by biphenyl 2,3-dioxygenase ferredoxin component: AWM79_07095.
4-Chlorobiphenyl <=> cis-2,3-Dihydro-2,3-dihydroxy-4'-chlorobiphenyl. 4-Chlorobiphenyl + Oxygen + NADH + H+ <=> cis-2,3-Dihydro-2,3-dihydroxy-4'-chlorobiphenyl + NAD+ (R05261, EC 1.14.12.18). Catalysed by biphenyl 2,3-dioxygenase ferredoxin component: AWM79_07095.
4-Chlorobiphenyl <=> cis-2,3-Dihydro-2,3-dihydroxy-4'-chlorobiphenyl. 4-Chlorobiphenyl + Oxygen + NADPH + H+ <=> cis-2,3-Dihydro-2,3-dihydroxy-4'-chlorobiphenyl + NADP+ (R05262, EC 1.14.12.18). Catalysed by biphenyl 2,3-dioxygenase ferredoxin component: AWM79_07095.
Indoleglycerol phosphate <=> Indole. Indoleglycerol phosphate <=> Indole + D-Glyceraldehyde 3-phosphate (R02340, EC 4.2.1.20). Catalysed by tryptophan synthase alpha chain: trpA (AWM79_13325).
5-O-(1-Carboxyvinyl)-3-phosphoshikimate <=> Chorismate. 5-O-(1-Carboxyvinyl)-3-phosphoshikimate <=> Chorismate + Orthophosphate (R01714, EC 4.2.3.5). Catalysed by chorismate synthase: AWM79_08080.
Acetate <=> Acetyl-CoA. ATP + Acetate + CoA <=> AMP + Diphosphate + Acetyl-CoA (R00235, EC 6.2.1.1). Catalysed by acetyl-CoA synthetase: AWM79_09130, AWM79_18345.
L-Gulonate <=> L-Gulono-1,4-lactone. L-Gulono-1,4-lactone + H2O <=> L-Gulonate (R02933, EC 3.1.1.17). Catalysed by gluconolactonase: AWM79_20735.
D-Erythrose 4-phosphate <=> 4-Phospho-D-erythronate. D-Erythrose 4-phosphate + NAD+ + H2O <=> 4-Phospho-D-erythronate + NADH + H+ (R01825, EC 1.2.1.72). Catalysed by D-erythrose 4-phosphate dehydrogenase: gapA (AWM79_00130).
IMP <=> Inosine. IMP + H2O <=> Inosine + Orthophosphate (R01126, EC 3.1.3.-). Catalysed by GMP/IMP 5'-nucleotidase: AWM79_15300.
L-Glutamine <=> Carbamoyl phosphate. 2 ATP + L-Glutamine + HCO3- + H2O <=> 2 ADP + Orthophosphate + L-Glutamate + Carbamoyl phosphate (R00575, EC 6.3.5.5). Catalysed by carbamoyl-phosphate synthase large subunit: carB (AWM79_18485); carbamoyl-phosphate synthase small subunit: AWM79_18490.
Carbamoyl phosphate <=> N-Carbamoyl-L-aspartate. Carbamoyl phosphate + L-Aspartate <=> Orthophosphate + N-Carbamoyl-L-aspartate (R01397, EC 2.1.3.2). Catalysed by aspartate carbamoyltransferase catalytic subunit: pyrB (AWM79_01615).
Orotate + 5-Phospho-alpha-D-ribose 1-diphosphate <=> Orotidine 5'-phosphate. Orotidine 5'-phosphate + Diphosphate <=> Orotate + 5-Phospho-alpha-D-ribose 1-diphosphate (R01870, EC 2.4.2.10). Catalysed by orotate phosphoribosyltransferase: pyrE (AWM79_02565).
(S)-Malate <=> Glyoxylate. (S)-Malate + CoA <=> Acetyl-CoA + H2O + Glyoxylate (R00472, EC 2.3.3.9). Catalysed by malate synthase: AWM79_00520.
Maltodextrin <=> 1-alpha-D-[(1->4)-alpha-D-Glucosyl](n-1)-alpha-D-glucopyranoside (R01824, EC 5.4.99.15). Catalysed by (1->4)-alpha-D-glucan 1-alpha-D-glucosylmutase: AWM79_04950.
dUMP <=> dTMP. dUMP + 5,10-Methylenetetrahydrofolate <=> Dihydrofolate + dTMP (R02101, EC 2.1.1.45). Catalysed by thymidylate synthase: thyA (AWM79_01865).
Indoleglycerol phosphate <=> L-Tryptophan. L-Serine + Indoleglycerol phosphate <=> L-Tryptophan + D-Glyceraldehyde 3-phosphate + H2O (R02722, EC 4.2.1.20). Catalysed by tryptophan synthase alpha chain: trpA.
Sedoheptulose 7-phosphate <=> D-glycero-beta-D-manno-Heptose 7-phosphate (R05645, EC 5.3.1.28). Catalysed by D-sedoheptulose 7-phosphate isomerase: AWM79_16710.
L-Tyrosine <=> 3-(4-Hydroxyphenyl)pyruvate. L-Tyrosine + 2-Oxoglutarate <=> 3-(4-Hydroxyphenyl)pyruvate + L-Glutamate (R00734, EC 2.6.1.1, 2.6.1.57, 2.6.1.9). Catalysed by aspartate aminotransferase: AWM79_15920; histidinol-phosphate aminotransferase: AWM79_03260; aromatic-amino-acid transaminase: AWM79_10300.
N2-Succinyl-L-ornithine <=> N-Succinyl-L-glutamate 5-semialdehyde. N2-Succinyl-L-ornithine + 2-Oxoglutarate <=> N-Succinyl-L-glutamate 5-semialdehyde + L-Glutamate (R04217, EC 2.6.1.81). Catalysed by succinylornithine aminotransferase: argD (AWM79_09175).
N-Succinyl-L-glutamate 5-semialdehyde <=> N-Succinyl-L-glutamate. N-Succinyl-L-glutamate 5-semialdehyde + NAD+ + H2O <=> N-Succinyl-L-glutamate + NADH + H+ (R05049, EC 1.2.1.71). Catalysed by succinylglutamic semialdehyde dehydrogenase: astD (AWM79_09190).
(8S)-3',8-Cyclo-7,8-dihydroguanosine 5'-triphosphate <=> Precursor Z. (8S)-3',8-Cyclo-7,8-dihydroguanosine 5'-triphosphate + H2O <=> Precursor Z + Diphosphate (R11372, EC 4.6.1.17). Catalysed by cyclic pyranopterin monophosphate synthase: moaC (AWM79_03620).
Precursor Z <=> Molybdopterin. Precursor Z + 2 Thiocarboxy-[sulfur-carrier protein] <=> Molybdopterin + 2 Sulfur-carrier protein (R09395, EC 2.8.1.12). Catalysed by molybdopterin synthase catalytic subunit: AWM79_03630.
Acrylic acid <=> Propenoyl-CoA (R13454). Catalysed by CoA transferase: AWM79_17310.
IMP <=> N6-(1,2-Dicarboxyethyl)-AMP. GTP + IMP + L-Aspartate <=> GDP + Orthophosphate + N6-(1,2-Dicarboxyethyl)-AMP (R01135, EC 6.3.4.4). Catalysed by adenylosuccinate synthase: AWM79_19600.
Xanthosine 5'-phosphate <=> GMP. ATP + Xanthosine 5'-phosphate + Ammonia <=> AMP + Diphosphate + GMP (R01230, EC 6.3.5.2). Catalysed by GMP synthase (glutamine-hydrolysing): guaA (AWM79_17270).
Xanthosine 5'-phosphate <=> GMP. ATP + Xanthosine 5'-phosphate + L-Glutamine + H2O <=> AMP + Diphosphate + GMP + L-Glutamate (R01231, EC 6.3.5.2). Catalysed by GMP synthase (glutamine-hydrolysing): guaA.
UTP <=> CTP. ATP + UTP + Ammonia <=> ADP + Orthophosphate + CTP (R00571, EC 6.3.4.2). Catalysed by CTP synthase: pyrG (AWM79_04240).
UTP <=> CTP. ATP + UTP + L-Glutamine + H2O <=> ADP + Orthophosphate + CTP + L-Glutamate (R00573, EC 6.3.4.2). Catalysed by CTP synthase: pyrG.
L-Arginine <=> Agmatine. L-Arginine <=> Agmatine + CO2 (R00566, EC 4.1.1.19). Catalysed by arginine decarboxylase: AWM79_19200.
Adenylyl sulfate <=> 3'-Phosphoadenylyl sulfate. ATP + Adenylyl sulfate <=> ADP + 3'-Phosphoadenylyl sulfate (R00509, EC 2.7.1.25). Catalysed by adenylylsulfate kinase: AWM79_16040.
3'-Phosphoadenylyl sulfate <=> Sulfite. Thioredoxin + 3'-Phosphoadenylyl sulfate <=> Thioredoxin disulfide + Sulfite + Adenosine 3',5'-bisphosphate (R02021, EC 1.8.4.8). Catalysed by phosphoadenosine phosphosulfate reductase: AWM79_23235.
Dihydrolipoylprotein <=> Lipoylprotein. Dihydrolipoylprotein + NAD+ <=> Lipoylprotein + NADH + H+ (R03815, EC 1.8.1.4). Catalysed by dihydrolipoyl dehydrogenase: AWM79_14615.
dTDP-4-oxo-6-deoxy-D-glucose <=> dTDP-4-dehydro-beta-L-rhamnose (R06514, EC 5.1.3.13). Catalysed by dTDP-4-dehydrorhamnose 3,5-epimerase: AWM79_15265.
GMP <=> Guanosine. GMP + H2O <=> Guanosine + Orthophosphate (R01227, EC 3.1.3.-). Catalysed by GMP/IMP 5'-nucleotidase: AWM79_15300.
Sedoheptulose 7-phosphate <=> D-glycero-alpha-D-manno-Heptose 7-phosphate (R09769, EC 5.3.1.28). Catalysed by D-sedoheptulose 7-phosphate isomerase: AWM79_16710.
3-(Methylthio)propanoyl-CoA <=> 3-(Methylthio)acryloyl-CoA. 3-(Methylthio)propanoyl-CoA + Acceptor <=> 3-(Methylthio)acryloyl-CoA + Reduced acceptor (R11130, EC 1.3.99.41). Catalysed by 3-(methylsulfanyl)propanoyl-CoA dehydrogenase: AWM79_00580.
Phenylpyruvate <=> L-Phenylalanine. L-Phenylalanine + 2-Oxoglutarate <=> Phenylpyruvate + L-Glutamate (R00694, EC 2.6.1.1, 2.6.1.57, 2.6.1.9). Catalysed by aspartate aminotransferase: AWM79_15920; histidinol-phosphate aminotransferase: AWM79_03260; aromatic-amino-acid transaminase: AWM79_10300.
Succinate semialdehyde <=> Succinate. Succinate semialdehyde + NAD+ + H2O <=> Succinate + NADH + H+ (R00713, EC 1.2.1.16). Catalysed by succinate-semialdehyde dehydrogenase / glutarate-semialdehyde dehydrogenase: gabD.
Succinate semialdehyde <=> Succinate. Succinate semialdehyde + NADP+ + H2O <=> Succinate + NADPH + H+ (R00714, EC 1.2.1.16, 1.2.1.79). Catalysed by succinate-semialdehyde dehydrogenase / glutarate-semialdehyde dehydrogenase: gabD.
Prephenate <=> L-Arogenate. Oxaloacetate + L-Arogenate <=> L-Aspartate + Prephenate (R01731, EC 2.6.1.57). Catalysed by aromatic-amino-acid transaminase: AWM79_10300.
Benzaldehyde <=> Benzoate. Benzaldehyde + NAD+ + H2O <=> Benzoate + NADH + H+ (R01419, EC 1.2.1.28). Catalysed by benzaldehyde dehydrogenase (NAD): AWM79_07580.
CDP-diacylglycerol <=> Phosphatidylserine. CDP-diacylglycerol + L-Serine <=> CMP + Phosphatidylserine (R01800, EC 2.7.8.8). Catalysed by CDP-diacylglycerol---serine O-phosphatidyltransferase: pssA (AWM79_05465).
